One subsystem of S1SBMLmodel (MolecularBioinformatics/NAD-GSMM), a genome-scale metabolic model of Homo sapiens: 3 reactions and 13 genes.

1. PCFLOPm phosphatidylcholine flippase
   ATP [unknownCompartment1] + H2O [unknownCompartment1] + Phosphatidylcholine [unknownCompartment1] → ADP [unknownCompartment1] + H [unknownCompartment1] + Phosphatidylcholine [unknownCompartment2] + Orthophosphate [unknownCompartment1]
   Genes: (ATP8A1 or ATP8B2 or ATP8B1 or ATP8B4 or ATP9A or ATP9B or ATP10A or ATP10D or ATP11A or ATP11B or ATP11C) and (CDC50A or CDC50B)

2. PSFLIPm phosphatidylserine flippase
   ATP [unknownCompartment1] + H2O [unknownCompartment1] + Phosphatidylserine [unknownCompartment1] → ADP [unknownCompartment1] + H [unknownCompartment1] + Orthophosphate [unknownCompartment1] + Phosphatidylserine [unknownCompartment2]
   Genes: (ATP8A1 or ATP8B2 or ATP8B1 or ATP8B4 or ATP9A or ATP9B or ATP10A or ATP10D or ATP11A or ATP11B or ATP11C) and (CDC50A or CDC50B)

3. PEFLIPm phosphatidylethanolamine flippase
   ATP [unknownCompartment1] + H2O [unknownCompartment1] + Phosphatidylethanolamine [unknownCompartment1] → ADP [unknownCompartment1] + H [unknownCompartment1] + Phosphatidylethanolamine [unknownCompartment2] + Orthophosphate [unknownCompartment1]
   Genes: (ATP8A1 or ATP8B2 or ATP8B1 or ATP8B4 or ATP9A or ATP9B or ATP10A or ATP10D or ATP11A or ATP11B or ATP11C) and (CDC50A or CDC50B)

Subsystem: Mitochondrial transport - lipids